Cardiolipin Biosynthesis CL(14:0/15:0/15:0/20:0) (PW008679)

Organism: Saccharomyces cerevisiae S288C
Source: YMDB

Proteins:
Probable 1-acyl-sn-glycerol-3-phosphate acyltransferase (SLC1, YDL052C, P33333); Glycerol-3-phosphate O-acyltransferase 1 (GPT1, YBL011W, P32784); Glycerol-3-phosphate O-acyltransferase 2 (GPT2, YKR067W, P36148); Lysophospholipid acyltransferase (ALE1, YOR175C, Q08548); CDP-diacylglycerol--glycerol-3-phosphate 3-phosphatidyltransferase (PGS1, YCL004W, P25578); Phosphatidate cytidylyltransferase (CDS1, YBR029C, P38221); Cardiolipin synthase (CRD1, YDL142C, Q07560); Lipase 5 (TGL5, YOR081C, Q12043); Lipase 4 (TGL4, YKR089C, P36165); Phosphatidylglycerophosphatase GEP4, mitochondrial (GEP4, YHR100C, P38812); Taz1p (N1NWI7); Cld1p (N1P9W4); Mitochondrial distribution and morphology protein 35 (MDM35, YKL053C-A, O60200); Mitochondrial distribution and morphology protein 10 (MDM10, YAL010C, P18409); Maintenance of mitochondrial morphology protein 1 (MMM1, YLL006W, P41800); Mitochondrial distribution and morphology protein 34 (MDM34, YGL219C, P53083); Phosphatidate cytidylyltransferase, mitochondrial (TAM41, YGR046W, P53230); Protein UPS1, mitochondrial (UPS1, YLR193C, Q05776); Lysophosphatidic acid:oleoyl-CoA acyltransferase 1 (LOA1, YPR139C, Q06508); Mitochondrial distribution and morphology protein 12 (MDM12, YOL009C, Q92328)

Metabolites:
Coenzyme A; Glycerol 3-phosphate; Pyrophosphate; LPA(16:0/0:0); Cytidine triphosphate; Palmityl-CoA; Dihydroxyacetone phosphate; Cytidine monophosphate; NADPH; NADP; hexadec-2-enoyl-CoA; palmitoyl-CoA; hydron; water; phosphate; PA(16:0/16:1(9Z)); CL(14:0/15:0/15:0/20:0); 1-MLCL(0:0/15:0/15:0/20:0); 2-MLCL(15:0/15:0/20:0/0:0); CDP-DG(14:0/15:0); CDP-DG(15:0/20:0); PA(14:0/15:0); PGP(14:0/15:0); PG(14:0/15:0); Glycerone phosphate

Reactions of these enzymes among the pathway's metabolites:
1. PA(14:0/15:0) + Hydrogen Ion + Cytidine triphosphate => Pyrophosphate + CDP-DG(14:0/15:0); enzyme: Phosphatidate cytidylyltransferase (CDS1), Phosphatidate cytidylyltransferase, mitochondrial (TAM41)
2. CDP-DG(14:0/15:0) + Glycerol 3-phosphate => PGP(14:0/15:0) + Hydrogen Ion + Cytidine monophosphate; enzyme: CDP-diacylglycerol--glycerol-3-phosphate 3-phosphatidyltransferase (PGS1)
3. PGP(14:0/15:0) + Water => Phosphate + PG(14:0/15:0); enzyme: Phosphatidylglycerophosphatase GEP4, mitochondrial (GEP4)
4. PG(14:0/15:0) + CDP-DG(15:0/20:0) => Cytidine monophosphate + Hydrogen Ion + CL(14:0/15:0/15:0/20:0); enzyme: Cardiolipin synthase (CRD1)
5. CL(14:0/15:0/15:0/20:0) => 1-MLCL(0:0/15:0/15:0/20:0); enzyme: Cld1p (N1P9W4)
6. 2-MLCL(15:0/15:0/20:0/0:0) => CL(14:0/15:0/15:0/20:0); enzyme: Taz1p (N1NWI7)